Metabolic pathways - Listeria innocua (serotype 6a) (part 3 of 6)
KEGG pathway lin01100
Organism: Listeria innocua (serotype 6a) (Prokaryotes > Bacteria > Bacilli > Listeria)
Derived from the reference map by orthology, which does not show that the pathway is active here.

C10-C20 isoprenoid biosynthesis, bacteria (module M00364, complete in this genome):
2) Geranyl diphosphate + Isopentenyl diphosphate <=> trans,trans-Farnesyl diphosphate. Geranyl diphosphate + Isopentenyl diphosphate <=> Diphosphate + trans,trans-Farnesyl diphosphate (R02003, EC 2.5.1.10). Catalysed by geranylgeranyl diphosphate synthase, type II: lin1400.
3) trans,trans-Farnesyl diphosphate + Isopentenyl diphosphate <=> Geranylgeranyl diphosphate. trans,trans-Farnesyl diphosphate + Isopentenyl diphosphate <=> Diphosphate + Geranylgeranyl diphosphate (R02061, EC 2.5.1.29). Catalysed by geranylgeranyl diphosphate synthase, type II: lin1400.

Proline biosynthesis, glutamate => proline (module M00015, complete in this genome):
1) L-Glutamate <=> L-Glutamyl 5-phosphate. ATP + L-Glutamate <=> ADP + L-Glutamyl 5-phosphate (R00239, EC 2.7.2.11). Catalysed by glutamate 5-kinase: proB.
2) L-Glutamyl 5-phosphate <=> L-Glutamate 5-semialdehyde. L-Glutamate 5-semialdehyde + Orthophosphate + NADP+ <=> L-Glutamyl 5-phosphate + NADPH + H+ (R03313, EC 1.2.1.41). Catalysed by glutamate-5-semialdehyde dehydrogenase: proA.
3) L-Glutamate 5-semialdehyde <=> (S)-1-Pyrroline-5-carboxylate. L-Glutamate 5-semialdehyde <=> (S)-1-Pyrroline-5-carboxylate + H2O (R03314). Non-enzymatic.
4) (S)-1-Pyrroline-5-carboxylate <=> L-Proline. L-Proline + NADP+ <=> (S)-1-Pyrroline-5-carboxylate + NADPH + H+ (R01251, EC 1.5.1.2). Catalysed by pyrroline-5-carboxylate reductase: lin0414, lin1424.

UDP-Glc biosynthesis, Glc => UDP-Glc (module M00549, complete in this genome):
1) alpha-D-Glucose <=> alpha-D-Glucose 6-phosphate. Reaction R01786 (lin1376), as in step 1 of module M00001.
2) alpha-D-Glucose 6-phosphate <=> D-Glucose 1-phosphate. D-Glucose 1-phosphate <=> alpha-D-Glucose 6-phosphate (R00959, EC 5.4.2.2). Catalysed by phosphoglucomutase: lin2618.
3) D-Glucose 1-phosphate <=> UDP-glucose. UTP + D-Glucose 1-phosphate <=> Diphosphate + UDP-glucose (R00289, EC 2.7.7.9). Catalysed by UTP--glucose-1-phosphate uridylyltransferase: lin1070.

Arginine biosynthesis, ornithine => arginine (module M00844, complete in this genome):
1) Carbamoyl phosphate + L-Ornithine <=> L-Citrulline. Carbamoyl phosphate + L-Ornithine <=> Orthophosphate + L-Citrulline (R01398, EC 2.1.3.3). Catalysed by ornithine carbamoyltransferase: argF.
2) L-Citrulline + L-Aspartate <=> N-(L-Arginino)succinate. ATP + L-Citrulline + L-Aspartate <=> AMP + Diphosphate + N-(L-Arginino)succinate (R01954, EC 6.3.4.5). Catalysed by argininosuccinate synthase: argG.
3) N-(L-Arginino)succinate <=> L-Arginine + Fumarate. N-(L-Arginino)succinate <=> Fumarate + L-Arginine (R01086, EC 4.3.2.1). Catalysed by argininosuccinate lyase: argH.

Cysteine biosynthesis, serine => cysteine (module M00021, complete in this genome):
1) L-Serine <=> O-Acetyl-L-serine. L-Serine + Acetyl-CoA <=> O-Acetyl-L-serine + CoA (R00586, EC 2.3.1.30). Catalysed by serine O-acetyltransferase: cysE.
2) O-Acetyl-L-serine + Hydrogen sulfide <=> L-Cysteine. O-Acetyl-L-serine + Hydrogen sulfide <=> L-Cysteine + Acetate (R00897, EC 2.5.1.47). Catalysed by cysteine synthase: cysK.

Phosphate acetyltransferase-acetate kinase pathway, acetyl-CoA => acetate (module M00579, complete in this genome):
1) Acetyl-CoA <=> Acetyl phosphate. Acetyl-CoA + Orthophosphate <=> CoA + Acetyl phosphate (R00230, EC 2.3.1.8). Catalysed by phosphate acetyltransferase: pta.
2) Acetyl phosphate <=> Acetate. ATP + Acetate <=> ADP + Acetyl phosphate (R00315, EC 2.7.2.1). Catalysed by acetate kinase: AckA2, ackA.

Tetrahydrofolate biosynthesis, GTP => THF (module M00126, partly present):
1) GTP <=> Formamidopyrimidine nucleoside triphosphate. GTP + H2O <=> Formamidopyrimidine nucleoside triphosphate (R00428, EC 3.5.4.16). Catalysed by GTP cyclohydrolase IA: lin2047.
2) Formamidopyrimidine nucleoside triphosphate <=> 2,5-Diaminopyrimidine nucleoside triphosphate. Formamidopyrimidine nucleoside triphosphate + H2O <=> 2,5-Diaminopyrimidine nucleoside triphosphate + Formate (R05046, EC 3.5.4.16). Catalysed by GTP cyclohydrolase IA: lin2047.
3) 2,5-Diaminopyrimidine nucleoside triphosphate <=> 2,5-Diamino-6-(5'-triphosphoryl-3',4'-trihydroxy-2'-oxopentyl)-amino-4-oxopyrimidine (R05048, EC 3.5.4.16). Catalysed by GTP cyclohydrolase IA: lin2047.
4) 2,5-Diamino-6-(5'-triphosphoryl-3',4'-trihydroxy-2'-oxopentyl)-amino-4-oxopyrimidine <=> 7,8-Dihydroneopterin 3'-triphosphate. 7,8-Dihydroneopterin 3'-triphosphate + H2O <=> 2,5-Diamino-6-(5'-triphosphoryl-3',4'-trihydroxy-2'-oxopentyl)-amino-4-oxopyrimidine (R04639, EC 3.5.4.16). Catalysed by GTP cyclohydrolase IA: lin2047.
5) 7,8-Dihydroneopterin 3'-triphosphate <=> Dihydroneopterin phosphate. Reaction R04638. No gene is listed for this step.
6) Dihydroneopterin phosphate <=> 7,8-Dihydroneopterin. Reaction R04621. No gene is listed for this step.
7) 7,8-Dihydroneopterin <=> 6-(Hydroxymethyl)-7,8-dihydropterin. 7,8-Dihydroneopterin <=> Glycolaldehyde + 6-(Hydroxymethyl)-7,8-dihydropterin (R03504, EC 4.1.2.25). Catalysed by 7,8-dihydroneopterin aldolase/epimerase/oxygenase: folA.
8) 6-(Hydroxymethyl)-7,8-dihydropterin <=> 6-Hydroxymethyl-7,8-dihydropterin diphosphate. ATP + 6-(Hydroxymethyl)-7,8-dihydropterin <=> AMP + 6-Hydroxymethyl-7,8-dihydropterin diphosphate (R03503, EC 2.7.6.3). Catalysed by 2-amino-4-hydroxy-6-hydroxymethyldihydropteridine diphosphokinase: folK.
9) From the product of step 7: 6-(Hydroxymethyl)-7,8-dihydropterin <=> Dihydropteroate. 6-(Hydroxymethyl)-7,8-dihydropterin + 4-Aminobenzoate <=> Dihydropteroate + H2O (R03066, EC 2.5.1.15). Catalysed by dihydropteroate synthase: sul.
10) From the product of step 8: 6-Hydroxymethyl-7,8-dihydropterin diphosphate <=> Dihydropteroate. 6-Hydroxymethyl-7,8-dihydropterin diphosphate + 4-Aminobenzoate <=> Diphosphate + Dihydropteroate (R03067, EC 2.5.1.15). Catalysed by dihydropteroate synthase: sul.
11) Dihydropteroate <=> Dihydrofolate. ATP + Dihydropteroate + L-Glutamate <=> ADP + Orthophosphate + Dihydrofolate (R02237, EC 6.3.2.12, 6.3.2.17). Catalysed by dihydrofolate synthase / folylpolyglutamate synthase: folC.
12) Dihydrofolate <=> Tetrahydrofolate. Tetrahydrofolate + NAD+ <=> Dihydrofolate + NADH + H+ (R00936, EC 1.5.1.3). Catalysed by dihydrofolate reductase: lin1987. Alternatively: Tetrahydrofolate + NADP+ <=> Dihydrofolate + NADPH + H+ (R00939, EC 1.5.1.3). Catalysed by dihydrofolate reductase: lin1987.

Reductive pentose phosphate cycle (Calvin cycle) (module M00165, partly present):
1) CO2 + D-Ribulose 1,5-bisphosphate <=> 3-Phospho-D-glycerate. Reaction R00024. No gene is listed for this step.
2) 3-Phospho-D-glycerate <=> 3-Phospho-D-glyceroyl phosphate. Reaction R01512 (pgk), as in step 7 of module M00001.
3) 3-Phospho-D-glyceroyl phosphate <=> D-Glyceraldehyde 3-phosphate. Reaction R01061 (gap), as in step 6 of module M00001.
4) D-Glyceraldehyde 3-phosphate <=> Glycerone phosphate. Reaction R01015 (lin0364, tpi), as in step 5 of module M00001.
5) D-Glyceraldehyde 3-phosphate + Glycerone phosphate <=> D-Fructose 1,6-bisphosphate. Reaction R01068 (lin0378, lin2238, lin2239), as in step 4 of module M00001.
6) D-Fructose 1,6-bisphosphate <=> D-Fructose 6-phosphate. D-Fructose 1,6-bisphosphate + H2O <=> D-Fructose 6-phosphate + Orthophosphate (R00762, EC 3.1.3.11). Catalysed by fructose-1,6-bisphosphatase III: fbp.
7) D-Fructose 6-phosphate + D-Glyceraldehyde 3-phosphate <=> D-Erythrose 4-phosphate + D-Xylulose 5-phosphate. Reaction R01067 (lin0360, lin2809, tkt), as in step 8 of module M00004.
8) D-Erythrose 4-phosphate + Glycerone phosphate <=> Sedoheptulose 1,7-bisphosphate. Sedoheptulose 1,7-bisphosphate <=> Glycerone phosphate + D-Erythrose 4-phosphate (R01829, EC 4.1.2.13). Catalysed by fructose-bisphosphate aldolase, class II: lin0378, lin2238, lin2239.
9) From the product of step 7: D-Erythrose 4-phosphate + D-Fructose 6-phosphate <=> Sedoheptulose 7-phosphate + D-Glyceraldehyde 3-phosphate. Reaction R08575 (lin0361, lin2886), as in step 7 of module M00004.
10) From the product of step 8: Sedoheptulose 1,7-bisphosphate <=> Sedoheptulose 7-phosphate. Reaction R01845. No gene is listed for this step.
11) Sedoheptulose 7-phosphate + D-Glyceraldehyde 3-phosphate <=> D-Ribose 5-phosphate + D-Xylulose 5-phosphate. Reaction R01641 (lin0360, lin2809, tkt), as in step 6 of module M00004.
12) D-Ribose 5-phosphate <=> D-Ribulose 5-phosphate. Reaction R01056 (lin0974, lin0363, lin0498, lin2811, lin2821), as in step 5 of module M00004.
13) From the product of step 11: D-Xylulose 5-phosphate <=> D-Ribulose 5-phosphate. Reaction R01529 (lin0499, lin0505, lin1932, lin2808, lin2810), as in step 4 of module M00004.
14) D-Ribulose 5-phosphate <=> D-Ribulose 1,5-bisphosphate. Reaction R01523. No gene is listed for this step.

Heme biosynthesis, plants and bacteria, glutamate => heme (module M00121, partly present):
1) L-Glutamate <=> L-Glutamyl-tRNA(Glu). tRNA(Glu) + L-Glutamate + ATP <=> L-Glutamyl-tRNA(Glu) + Diphosphate + AMP (R05578, EC 6.1.1.24). Catalysed by nondiscriminating glutamyl-tRNA synthetase: gltX.
2) L-Glutamyl-tRNA(Glu) <=> (S)-4-Amino-5-oxopentanoate. Reaction R04109 (hemA), as in step 1 of module M00926.
3) (S)-4-Amino-5-oxopentanoate <=> 5-Aminolevulinate. Reaction R02272 (gsaB, hemL), as in step 2 of module M00926.
4) 5-Aminolevulinate <=> Porphobilinogen. Reaction R00036 (hemB), as in step 3 of module M00926.
5) Porphobilinogen <=> Hydroxymethylbilane. Reaction R00084 (hemC), as in step 4 of module M00926.
6) Hydroxymethylbilane <=> Uroporphyrinogen III. Reaction R03165 (lin1590, lin1164), as in step 5 of module M00926.
7) Uroporphyrinogen III <=> Coproporphyrinogen III. Reaction R03197 (hemE), as in step 6 of module M00926.
8) Coproporphyrinogen III <=> Protoporphyrinogen IX. Coproporphyrinogen III + 2 S-Adenosyl-L-methionine <=> Protoporphyrinogen IX + 2 CO2 + 2 L-Methionine + 2 5'-Deoxyadenosine (R06895, EC 1.3.98.3). Catalysed by oxygen-independent coproporphyrinogen III oxidase: hemN.
9) Protoporphyrinogen IX <=> Protoporphyrin. Protoporphyrinogen IX + 3 Oxygen <=> Protoporphyrin + 3 Hydrogen peroxide (R03222, EC 1.3.3.4). Catalysed by protoporphyrinogen/coproporphyrinogen III oxidase: lin0883.
10) Protoporphyrin <=> Heme. Protoporphyrin + Fe2+ <=> Heme + 2 H+ (R00310, EC 4.98.1.1). Catalysed by protoporphyrin/coproporphyrin ferrochelatase: hemH.

Lysine biosynthesis, succinyl-DAP pathway, aspartate => lysine (module M00016, partly present):
1) L-Aspartate <=> 4-Phospho-L-aspartate. Reaction R00480 (lin1198, lin1475, lin2473), as in step 1 of module M00525.
2) 4-Phospho-L-aspartate <=> L-Aspartate 4-semialdehyde. Reaction R02291 (lin1476), as in step 2 of module M00525.
3) L-Aspartate 4-semialdehyde <=> (2S,4S)-4-Hydroxy-2,3,4,5-tetrahydrodipicolinate. Reaction R10147 (lin1474), as in step 3 of module M00525.
4) (2S,4S)-4-Hydroxy-2,3,4,5-tetrahydrodipicolinate <=> 2,3,4,5-Tetrahydrodipicolinate. Reaction R04198 (dapB), as in step 4 of module M00525. Alternatively: Reaction R04199 (dapB), as in step 4 of module M00525.
5) 2,3,4,5-Tetrahydrodipicolinate <=> N-Succinyl-2-L-amino-6-oxoheptanedioate. Reaction R04365. No gene is listed for this step.
6) N-Succinyl-2-L-amino-6-oxoheptanedioate <=> N-Succinyl-LL-2,6-diaminoheptanedioate. N-Succinyl-LL-2,6-diaminoheptanedioate + 2-Oxoglutarate <=> N-Succinyl-2-L-amino-6-oxoheptanedioate + L-Glutamate (R04475, EC 2.6.1.17). Catalysed by acetylornithine/N-succinyldiaminopimelate aminotransferase: argD.
7) N-Succinyl-LL-2,6-diaminoheptanedioate <=> LL-2,6-Diaminoheptanedioate. N-Succinyl-LL-2,6-diaminoheptanedioate + H2O <=> Succinate + LL-2,6-Diaminoheptanedioate (R02734, EC 3.5.1.18). Catalysed by succinyl-diaminopimelate desuccinylase: lin0289, lin1661.
8) LL-2,6-Diaminoheptanedioate <=> meso-2,6-Diaminoheptanedioate. Reaction R02735 (lin2126), as in step 8 of module M00525.
9) meso-2,6-Diaminoheptanedioate <=> L-Lysine. Reaction R00451 (lysA), as in step 9 of module M00525.

Cobalamin biosynthesis, cobyrinate a,c-diamide => cobalamin (module M00122, partly present):
1) Cob(II)yrinate a,c diamide <=> Adenosyl cobyrinate a,c diamide. 2 ATP + 2 Cob(II)yrinate a,c diamide + [Reduced NADPH---hemoprotein reductase] <=> 2 Triphosphate + 2 Adenosyl cobyrinate a,c diamide + [Oxidized NADPH---hemoprotein reductase] (R12184, EC 2.5.1.17). Catalysed by cob(I)alamin adenosyltransferase: lin1172.
2) Adenosyl cobyrinate a,c diamide <=> Adenosyl cobyrinate hexaamide. Adenosyl cobyrinate a,c diamide + 4 L-Glutamine + 4 ATP + 4 H2O <=> Adenosyl cobyrinate hexaamide + 4 L-Glutamate + 4 Orthophosphate + 4 ADP (R05225, EC 6.3.5.10). Catalysed by adenosylcobyric acid synthase: cbiP.
3) Adenosyl cobyrinate hexaamide <=> Adenosyl cobinamide. ATP + Adenosyl cobyrinate hexaamide + (R)-1-Aminopropan-2-ol <=> ADP + Orthophosphate + Adenosyl cobinamide (R07302, EC 6.3.1.10). Catalysed by adenosylcobinamide-phosphate synthase: lin1155.
4) Adenosyl cobinamide <=> Adenosyl cobinamide phosphate. Adenosyl cobinamide + ATP <=> Adenosyl cobinamide phosphate + ADP (R05221, EC 2.7.1.156). Catalysed by adenosylcobinamide kinase / adenosylcobinamide-phosphate guanylyltransferase: lin1111. Alternatively: Adenosyl cobinamide + GTP <=> Adenosyl cobinamide phosphate + GDP (R06558, EC 2.7.1.156). Catalysed by adenosylcobinamide kinase / adenosylcobinamide-phosphate guanylyltransferase: lin1111.
  Alternative to steps 3-4: Adenosyl cobyrinate hexaamide <=> Adenosyl cobinamide phosphate. Adenosyl cobyrinate hexaamide + D-1-Aminopropan-2-ol O-phosphate + ATP <=> Adenosyl cobinamide phosphate + ADP + Orthophosphate (R06529, EC 6.3.1.10). Catalysed by adenosylcobinamide-phosphate synthase: lin1155.
5) Adenosyl cobinamide phosphate <=> Adenosine-GDP-cobinamide. Adenosyl cobinamide phosphate + GTP <=> Adenosine-GDP-cobinamide + Diphosphate (R05222, EC 2.7.7.62). Catalysed by adenosylcobinamide kinase / adenosylcobinamide-phosphate guanylyltransferase: lin1111.
6) New starting compound: Dimethylbenzimidazole <=> N1-(5-Phospho-alpha-D-ribosyl)-5,6-dimethylbenzimidazole. Reaction R04148. No gene is listed for this step.
7) N1-(5-Phospho-alpha-D-ribosyl)-5,6-dimethylbenzimidazole <=> alpha-Ribazole. N1-(5-Phospho-alpha-D-ribosyl)-5,6-dimethylbenzimidazole + H2O <=> alpha-Ribazole + Orthophosphate (R04594, EC 3.1.3.73). Catalysed by alpha-ribazole phosphatase: lin1113.
8) Adenosine-GDP-cobinamide + alpha-Ribazole <=> Cobamide coenzyme. Cobamide coenzyme + GMP <=> Adenosine-GDP-cobinamide + alpha-Ribazole (R05223, EC 2.7.8.26). Catalysed by adenosylcobinamide-GDP ribazoletransferase: lin1112.

Reductive citrate cycle (Arnon-Buchanan cycle) (module M00173, partly present):
1) Acetyl-CoA <=> Pyruvate. Reaction R01196 (nifJ), as in the alternative to steps 1-3 of module M00307. Alternatively: Reaction R10866 (nifJ), as in the alternative to steps 1-3 of module M00307.
2) Pyruvate <=> Phosphoenolpyruvate. ATP + Pyruvate + Orthophosphate <=> AMP + Phosphoenolpyruvate + Diphosphate (R00206, EC 2.7.9.1). Catalysed by pyruvate, orthophosphate dikinase: lin1981.
3) Phosphoenolpyruvate <=> Oxaloacetate. Reaction R00345. No gene is listed for this step.
  Alternative to steps 2-3: Pyruvate <=> Oxaloacetate. ATP + Pyruvate + HCO3- <=> ADP + Orthophosphate + Oxaloacetate (R00344, EC 6.4.1.1). Catalysed by pyruvate carboxylase: pycA.
4) Oxaloacetate <=> (S)-Malate. Reaction R00342. No gene is listed for this step.
5) (S)-Malate <=> Fumarate. (S)-Malate <=> Fumarate + H2O (R01082, EC 4.2.1.2). Catalysed by fumarate hydratase, class II: citG.
6) Fumarate <=> Succinate. Reaction R02164 or R00402. No gene is listed for this step.
7) Succinate <=> Succinyl-CoA. Reaction R00405. No gene is listed for this step.
8) Succinyl-CoA <=> 2-Oxoglutarate. Reaction R01197. No gene is listed for this step.
9) 2-Oxoglutarate <=> Isocitrate. Reaction R00267 (citC), as in step 3 of module M00010.
10) Isocitrate <=> cis-Aconitate. Reaction R01900 (citB), as in step 2 of module M00010.
11) cis-Aconitate <=> Citrate. Reaction R01325 (citB), as in step 2 of module M00010.
12) Citrate <=> (3S)-Citryl-CoA. Reaction R01322. No gene is listed for this step.
13) (3S)-Citryl-CoA <=> Oxaloacetate + Acetyl-CoA. Reaction R00354. No gene is listed for this step.

Pimeloyl-ACP biosynthesis, BioC-BioH pathway, malonyl-ACP => pimeloyl-ACP (module M00572, partly present):
1) Malonyl-[acyl-carrier protein] <=> Malonyl-[acp] methyl ester. Reaction R09543. No gene is listed for this step.
2) Malonyl-[acp] methyl ester <=> 3-Ketoglutaryl-[acp] methyl ester. Malonyl-[acp] methyl ester + Malonyl-[acyl-carrier protein] <=> 3-Ketoglutaryl-[acp] methyl ester + CO2 + Acyl-carrier protein (R10115, EC 2.3.1.179). Catalysed by 3-oxoacyl-[acyl-carrier-protein] synthase II: lin2304.
3) 3-Ketoglutaryl-[acp] methyl ester <=> 3-Hydroxyglutaryl-[acp] methyl ester. 3-Ketoglutaryl-[acp] methyl ester + NADPH + H+ <=> 3-Hydroxyglutaryl-[acp] methyl ester + NADP+ (R10116, EC 1.1.1.100). Catalysed by 3-oxoacyl-[acyl-carrier protein] reductase: fabG, lin1431, lin2948.
4) 3-Hydroxyglutaryl-[acp] methyl ester <=> Enoylglutaryl-[acp] methyl ester. 3-Hydroxyglutaryl-[acp] methyl ester <=> Enoylglutaryl-[acp] methyl ester + H2O (R10117, EC 4.2.1.59). Catalysed by 3-hydroxyacyl-[acyl-carrier-protein] dehydratase: lin2668.
5) Enoylglutaryl-[acp] methyl ester <=> Glutaryl-[acp] methyl ester. Enoylglutaryl-[acp] methyl ester + NADPH + H+ <=> Glutaryl-[acp] methyl ester + NADP+ (R10118, EC 1.3.1.10). Catalysed by enoyl-[acyl-carrier protein] reductase I: lin0969.
6) Glutaryl-[acp] methyl ester <=> 3-Ketopimeloyl-[acp] methyl ester. Glutaryl-[acp] methyl ester + Malonyl-[acyl-carrier protein] <=> 3-Ketopimeloyl-[acp] methyl ester + CO2 + Acyl-carrier protein (R10119, EC 2.3.1.179). Catalysed by 3-oxoacyl-[acyl-carrier-protein] synthase II: lin2304.
7) 3-Ketopimeloyl-[acp] methyl ester <=> 3-Hydroxypimeloyl-[acp] methyl ester. 3-Ketopimeloyl-[acp] methyl ester + NADPH + H+ <=> 3-Hydroxypimeloyl-[acp] methyl ester + NADP+ (R10120, EC 1.1.1.100). Catalysed by 3-oxoacyl-[acyl-carrier protein] reductase: fabG, lin1431, lin2948.
8) 3-Hydroxypimeloyl-[acp] methyl ester <=> Enoylpimeloyl-[acp] methyl ester. 3-Hydroxypimeloyl-[acp] methyl ester <=> Enoylpimeloyl-[acp] methyl ester + H2O (R10121, EC 4.2.1.59). Catalysed by 3-hydroxyacyl-[acyl-carrier-protein] dehydratase: lin2668.
9) Enoylpimeloyl-[acp] methyl ester <=> Pimeloyl-[acyl-carrier protein] methyl ester. Enoylpimeloyl-[acp] methyl ester + NADPH + H+ <=> Pimeloyl-[acyl-carrier protein] methyl ester + NADP+ (R10122, EC 1.3.1.10). Catalysed by enoyl-[acyl-carrier protein] reductase I: lin0969.
10) Pimeloyl-[acyl-carrier protein] methyl ester <=> Pimeloyl-[acyl-carrier protein]. Reaction R09725. No gene is listed for this step.

Cobalamin biosynthesis, aerobic, uroporphyrinogen III => precorrin 2 => cobyrinate a,c-diamide (module M00925, partly present):
1) Uroporphyrinogen III <=> Precorrin 2. Reaction R03194 (lin1164), as in step 1 of module M00924.
2) Precorrin 2 <=> Precorrin 3A. S-Adenosyl-L-methionine + Precorrin 2 <=> S-Adenosyl-L-homocysteine + Precorrin 3A + H+ (R03948, EC 2.1.1.130). Catalysed by precorrin-2/cobalt-factor-2 C20-methyltransferase: cbiL.
3) Precorrin 3A <=> Precorrin 3B. Reaction R05217. No gene is listed for this step.
4) Precorrin 3B <=> Precorrin 4. S-Adenosyl-L-methionine + Precorrin 3B <=> S-Adenosyl-L-homocysteine + Precorrin 4 (R05180, EC 2.1.1.131). Catalysed by precorrin-3B C17-methyltransferase / cobalt-factor III methyltransferase: cbiH.
5) Precorrin 4 <=> Precorrin 5. S-Adenosyl-L-methionine + Precorrin 4 <=> S-Adenosyl-L-homocysteine + Precorrin 5 (R05181, EC 2.1.1.133). Catalysed by precorrin-4/cobalt-precorrin-4 C11-methyltransferase: cbiF.
6) Precorrin 5 <=> Precorrin 6X. Reaction R05219. No gene is listed for this step.
7) Precorrin 6X <=> Precorrin 6Y. Precorrin 6Y + NADP+ <=> Precorrin 6X + NADPH + H+ (R05150, EC 1.3.1.54). Catalysed by precorrin-6A/cobalt-precorrin-6A reductase: lin1163.
8) Precorrin 6Y <=> Precorrin 8X. Reaction R05149. No gene is listed for this step.
9) Precorrin 8X <=> Hydrogenobyrinate (R05177, EC 5.4.99.61). Catalysed by precorrin-8X/cobalt-precorrin-8 methylmutase: lin1156.
10) Hydrogenobyrinate <=> Hydrogenobyrinate a,c diamide. Hydrogenobyrinate + 2 L-Glutamine + 2 ATP + 2 H2O <=> Hydrogenobyrinate a,c diamide + 2 Orthophosphate + 2 L-Glutamate + 2 ADP (R05224, EC 6.3.5.9). Catalysed by cobyrinic acid a,c-diamide synthase: cbiA.
11) Hydrogenobyrinate a,c diamide <=> Cob(II)yrinate a,c diamide. Reaction R05227. No gene is listed for this step.

De novo pyrimidine biosynthesis, glutamine (+ PRPP) => UMP (module M00051, partly present):
1) L-Glutamine <=> Carbamoyl phosphate. 2 ATP + L-Glutamine + HCO3- + H2O <=> 2 ADP + Orthophosphate + L-Glutamate + Carbamoyl phosphate (R00575, EC 6.3.5.5). Catalysed by carbamoyl-phosphate synthase large subunit: pyrAB; carbamoyl-phosphate synthase small subunit: pyrAa.
2) Carbamoyl phosphate <=> N-Carbamoyl-L-aspartate. Carbamoyl phosphate + L-Aspartate <=> Orthophosphate + N-Carbamoyl-L-aspartate (R01397, EC 2.1.3.2). Catalysed by aspartate carbamoyltransferase catalytic subunit: pyrB.
3) N-Carbamoyl-L-aspartate <=> (S)-Dihydroorotate. (S)-Dihydroorotate + H2O <=> N-Carbamoyl-L-aspartate (R01993, EC 3.5.2.3). Catalysed by dihydroorotase: pyrC.
4) (S)-Dihydroorotate <=> Orotate. (S)-Dihydroorotate + NAD+ <=> Orotate + H+ + NADH (R01869, EC 1.3.1.14). Catalysed by dihydroorotate dehydrogenase electron transfer subunit: pyrDII; dihydroorotate dehydrogenase (NAD+) catalytic subunit: pyrD.
5) Orotate + 5-Phospho-alpha-D-ribose 1-diphosphate <=> Orotidine 5'-phosphate. Orotidine 5'-phosphate + Diphosphate <=> Orotate + 5-Phospho-alpha-D-ribose 1-diphosphate (R01870, EC 2.4.2.10). Catalysed by orotate phosphoribosyltransferase: pyrE.
6) Orotidine 5'-phosphate <=> UMP. Orotidine 5'-phosphate <=> UMP + CO2 (R00965, EC 4.1.1.23). Catalysed by orotidine-5'-phosphate decarboxylase: pyrF.

C5 isoprenoid biosynthesis, mevalonate pathway (module M00095, partly present):
1) Acetyl-CoA <=> Acetoacetyl-CoA. 2 Acetyl-CoA <=> CoA + Acetoacetyl-CoA (R00238, EC 2.3.1.9). Catalysed by acetyl-CoA C-acetyltransferase: lin1453.
2) Acetoacetyl-CoA + Acetyl-CoA <=> (S)-3-Hydroxy-3-methylglutaryl-CoA. (S)-3-Hydroxy-3-methylglutaryl-CoA + CoA <=> Acetyl-CoA + H2O + Acetoacetyl-CoA (R01978, EC 2.3.3.10). Catalysed by hydroxymethylglutaryl-CoA synthase: lin1454.
3) (S)-3-Hydroxy-3-methylglutaryl-CoA <=> (R)-Mevalonate. Reaction R02082. No gene is listed for this step.
4) (R)-Mevalonate <=> (R)-5-Phosphomevalonate. ATP + (R)-Mevalonate <=> ADP + (R)-5-Phosphomevalonate (R02245, EC 2.7.1.36). Catalysed by mevalonate kinase: lin0010.
5) (R)-5-Phosphomevalonate <=> (R)-5-Diphosphomevalonate. ATP + (R)-5-Phosphomevalonate <=> ADP + (R)-5-Diphosphomevalonate (R03245, EC 2.7.4.2). Catalysed by phosphomevalonate kinase: lin0012.
6) (R)-5-Diphosphomevalonate <=> Isopentenyl diphosphate. ATP + (R)-5-Diphosphomevalonate <=> ADP + Orthophosphate + Isopentenyl diphosphate + CO2 (R01121, EC 4.1.1.33). Catalysed by diphosphomevalonate decarboxylase: lin0011.
7) Isopentenyl diphosphate <=> Dimethylallyl diphosphate (R01123, EC 5.3.3.2). Catalysed by isopentenyl-diphosphate Delta-isomerase: lin1420.

C5 isoprenoid biosynthesis, non-mevalonate pathway (module M00096, partly present):
1) D-Glyceraldehyde 3-phosphate + Pyruvate <=> 1-Deoxy-D-xylulose 5-phosphate. Pyruvate + D-Glyceraldehyde 3-phosphate <=> 1-Deoxy-D-xylulose 5-phosphate + CO2 (R05636, EC 2.2.1.7). Catalysed by 1-deoxy-D-xylulose-5-phosphate synthase: tktB.
2) 1-Deoxy-D-xylulose 5-phosphate <=> 2-C-Methyl-D-erythritol 4-phosphate. 2-C-Methyl-D-erythritol 4-phosphate + NADP+ <=> 1-Deoxy-D-xylulose 5-phosphate + NADPH + H+ (R05688, EC 1.1.1.267). Catalysed by 1-deoxy-D-xylulose-5-phosphate reductoisomerase: lin1354.
3) 2-C-Methyl-D-erythritol 4-phosphate <=> 4-(Cytidine 5'-diphospho)-2-C-methyl-D-erythritol. 2-C-Methyl-D-erythritol 4-phosphate + CTP <=> 4-(Cytidine 5'-diphospho)-2-C-methyl-D-erythritol + Diphosphate (R05633, EC 2.7.7.60). Catalysed by 2-C-methyl-D-erythritol 4-phosphate cytidylyltransferase: lin0267.
4) 4-(Cytidine 5'-diphospho)-2-C-methyl-D-erythritol <=> 2-Phospho-4-(cytidine 5'-diphospho)-2-C-methyl-D-erythritol. 4-(Cytidine 5'-diphospho)-2-C-methyl-D-erythritol + ATP <=> 2-Phospho-4-(cytidine 5'-diphospho)-2-C-methyl-D-erythritol + ADP (R05634, EC 2.7.1.148). Catalysed by 4-diphosphocytidyl-2-C-methyl-D-erythritol kinase: lin0229.
5) 2-Phospho-4-(cytidine 5'-diphospho)-2-C-methyl-D-erythritol <=> 2-C-Methyl-D-erythritol 2,4-cyclodiphosphate. 2-Phospho-4-(cytidine 5'-diphospho)-2-C-methyl-D-erythritol <=> 2-C-Methyl-D-erythritol 2,4-cyclodiphosphate + CMP (R05637, EC 4.6.1.12). Catalysed by 2-C-methyl-D-erythritol 2,4-cyclodiphosphate synthase: lin0268.
6) 2-C-Methyl-D-erythritol 2,4-cyclodiphosphate <=> 1-Hydroxy-2-methyl-2-butenyl 4-diphosphate. Reaction R08689 or R10859. No gene is listed for this step.
7) 1-Hydroxy-2-methyl-2-butenyl 4-diphosphate <=> Isopentenyl diphosphate. Reaction R05884. No gene is listed for this step.
8) Isopentenyl diphosphate <=> Dimethylallyl diphosphate. Reaction R01123 (lin1420), as in step 7 of module M00095.

Phenylalanine biosynthesis, chorismate => phenylpyruvate => phenylalanine (module M00024, partly present):
1) Chorismate <=> Prephenate (R01715, EC 5.4.99.5). Catalysed by chorismate mutase: lin2040; 3-deoxy-7-phosphoheptulonate synthase / chorismate mutase: aroA.
2) Prephenate <=> Phenylpyruvate. Prephenate <=> Phenylpyruvate + H2O + CO2 (R01373, EC 4.2.1.51). Catalysed by prephenate dehydratase: lin1571.
3) Phenylpyruvate <=> L-Phenylalanine. L-Phenylalanine + 2-Oxoglutarate <=> Phenylpyruvate + L-Glutamate (R00694, EC 2.6.1.1, 2.6.1.9). Catalysed by aspartate aminotransferase: aspB; histidinol-phosphate aminotransferase: hisC.

Tyrosine biosynthesis, chorismate => HPP => tyrosine (module M00025, partly present):
1) Chorismate <=> Prephenate. Reaction R01715 (lin2040, aroA), as in step 1 of module M00024.
2) Prephenate <=> 3-(4-Hydroxyphenyl)pyruvate. Prephenate + NAD+ <=> 3-(4-Hydroxyphenyl)pyruvate + CO2 + NADH + H+ (R01728, EC 1.3.1.12). Catalysed by prephenate dehydrogenase: tyrA.
3) 3-(4-Hydroxyphenyl)pyruvate <=> L-Tyrosine. L-Tyrosine + 2-Oxoglutarate <=> 3-(4-Hydroxyphenyl)pyruvate + L-Glutamate (R00734, EC 2.6.1.1, 2.6.1.9). Catalysed by aspartate aminotransferase: aspB; histidinol-phosphate aminotransferase: hisC.

GABA (gamma-Aminobutyrate) shunt (module M00027, partly present):
1) L-Glutamate <=> 4-Aminobutanoate. L-Glutamate <=> 4-Aminobutanoate + CO2 (R00261, EC 4.1.1.15). Catalysed by glutamate decarboxylase: lin2463, lin2528.
2) 4-Aminobutanoate <=> Succinate semialdehyde. Reaction R01648 or R10178. No gene is listed for this step.
3) Succinate semialdehyde <=> Succinate. Succinate semialdehyde + NAD+ + H2O <=> Succinate + NADH + H+ (R00713, EC 1.2.1.16). Catalysed by succinate-semialdehyde dehydrogenase / glutarate-semialdehyde dehydrogenase: lin0913. Alternatively: Succinate semialdehyde + NADP+ + H2O <=> Succinate + NADPH + H+ (R00714, EC 1.2.1.16, 1.2.1.79). Catalysed by succinate-semialdehyde dehydrogenase / glutarate-semialdehyde dehydrogenase: lin0913.

Isoleucine biosynthesis, pyruvate => 2-oxobutanoate (module M00535, partly present):
1) Pyruvate <=> (R)-2-Methylmalate. Reaction R07399. No gene is listed for this step.
2) (R)-2-Methylmalate <=> 2-Methylmaleate. (R)-2-Methylmalate <=> 2-Methylmaleate + H2O (R03896, EC 4.2.1.35). Catalysed by 3-isopropylmalate/(R)-2-methylmalate dehydratase large subunit: leuC; 3-isopropylmalate/(R)-2-methylmalate dehydratase small subunit: leuD.
3) 2-Methylmaleate <=> D-erythro-3-Methylmalate. 2-Methylmaleate + H2O <=> D-erythro-3-Methylmalate (R03898, EC 4.2.1.35). Catalysed by 3-isopropylmalate/(R)-2-methylmalate dehydratase large subunit: leuC; 3-isopropylmalate/(R)-2-methylmalate dehydratase small subunit: leuD.
4) D-erythro-3-Methylmalate <=> 2-Oxobutanoate. 2-Oxobutanoate + CO2 + NADH + H+ <=> D-erythro-3-Methylmalate + NAD+ (R00994, EC 1.1.1.85). Catalysed by 3-isopropylmalate dehydrogenase: leuB.

Cysteine biosynthesis, methionine => cysteine (module M00609, partly present):
1) L-Methionine <=> S-Adenosyl-L-methionine. Orthophosphate + Diphosphate + S-Adenosyl-L-methionine <=> ATP + L-Methionine + H2O (R00177, EC 2.5.1.6). Catalysed by S-adenosylmethionine synthetase: metK.
2) S-Adenosyl-L-methionine <=> S-Adenosyl-L-homocysteine. Reaction R10404. No gene is listed for this step.
3) S-Adenosyl-L-homocysteine <=> S-Ribosyl-L-homocysteine. S-Adenosyl-L-homocysteine + H2O <=> S-Ribosyl-L-homocysteine + Adenine (R00194, EC 3.2.2.9). Catalysed by adenosylhomocysteine nucleosidase: lin1529.
4) S-Ribosyl-L-homocysteine <=> L-Homocysteine. S-Ribosyl-L-homocysteine <=> (S)-4,5-Dihydroxypentane-2,3-dione + L-Homocysteine (R01291, EC 4.4.1.21). Catalysed by S-ribosylhomocysteine lyase: lin1327.
5) L-Homocysteine <=> L-Cystathionine. Reaction R10305. No gene is listed for this step.
6) L-Cystathionine <=> L-Cysteine. Reaction R01001. No gene is listed for this step.

Serine biosynthesis, glycerate-3P => serine (module M00020, partly present):
1) 3-Phospho-D-glycerate <=> 3-Phosphonooxypyruvate. 3-Phospho-D-glycerate + NAD+ <=> 3-Phosphonooxypyruvate + NADH + H+ (R01513, EC 1.1.1.95). Catalysed by D-3-phosphoglycerate dehydrogenase / 2-oxoglutarate reductase: lin2956.
2) 3-Phosphonooxypyruvate <=> O-Phospho-L-serine. O-Phospho-L-serine + 2-Oxoglutarate <=> 3-Phosphonooxypyruvate + L-Glutamate (R04173, EC 2.6.1.52). Catalysed by phosphoserine aminotransferase: serC.
3) O-Phospho-L-serine <=> L-Serine. Reaction R00582. No gene is listed for this step.
